Cardiolipin Biosynthesis CL(8:0/19:0/i-21:0/25:0) (SMP0245313)

Organism: Homo sapiens
Category: Metabolite Pathway / Metabolic

Summary:
Cardiolipin (CL) is an important component of the inner mitochondrial membrane where it constitutes about 20% of the total lipid composition. It is essential for the optimal function of numerous enzymes that are involved in mitochondrial energy metabolism (Wikipedia). Cardiolipin biosynthesis occurs mainly in the mitochondria, but there also exists an alternative synthesis route for CDP-diacylglycerol that takes place in the endoplasmic reticulum. This second route may supplement this pathway. All membrane-localized enzymes are coloured dark green in the image. First, dihydroxyacetone phosphate (or glycerone phosphate) from glycolysis is used by the cytosolic enzyme glycerol-3-phosphate dehydrogenase [NAD(+)] to synthesize sn-glycerol 3-phosphate. Second, the mitochondrial outer membrane enzyme glycerol-3-phosphate acyltransferase esterifies an acyl-group to the sn-1 position of sn-glycerol 3-phosphate to form 1-acyl-sn-glycerol 3-phosphate (lysophosphatidic acid or LPA). Third, the enzyme 1-acyl-sn-glycerol-3-phosphate acyltransferase converts LPA into phosphatidic acid (PA or 1,2-diacyl-sn-glycerol 3-phosphate) by esterifying an acyl-group to the sn-2 position of the glycerol backbone. PA is then transferred to the inner mitochondrial membrane to continue cardiolipin synthesis. Fourth, magnesium-dependent phosphatidate cytidylyltransferase catalyzes the conversion of PA into CDP-diacylglycerol. Fifth, CDP-diacylglycerol--glycerol-3-phosphate 3-phosphatidyltransferase synthesizes phosphatidylglycerophosphate (PGP). Sixth, phosphatidylglycerophosphatase and protein-tyrosine phosphatase dephosphorylates PGP to form phosphatidylglycerol (PG). Last, cardiolipin synthase catalyzes the synthesis of cardiolipin by transferring a phosphatidyl group from a second CDP-diacylglycerol to PG. It requires a divalent metal cation cofactor.

Reactions among these elements:
1. Dihydroxyacetone phosphate + NADH => Glycerol 3-phosphate + NAD; enzyme: Glycerol-3-phosphate dehydrogenase [NAD(+)], cytoplasmic (GPD1)
2. Octanoyl-CoA + Glycerol 3-phosphate => Coenzyme A + LysoPA(8:0/0:0); enzyme: Glycerol-3-phosphate acyltransferase (GPAM)
3. LysoPA(8:0/0:0) + Nonadecanoyl-CoA => Coenzyme A + PA(8:0/19:0); enzyme: 1-Acyl-sn-glycerol-3-phosphate acyltransferase epsilon

Proteins:
Glycerol-3-phosphate dehydrogenase [NAD(+)], cytoplasmic (GPD1, P21695); 1-Acyl-sn-glycerol-3-phosphate acyltransferase epsilon (AGPAT5, Q9NUQ2); Phosphatidate cytidylyltransferase 2 (CDS2, O95674); CDP-diacylglycerol--glycerol-3-phosphate 3-phosphatidyltransferase, mitochondrial (PGS1, Q32NB8); Phosphatidylglycerophosphatase and protein-tyrosine phosphatase 1 (PTPMT1, Q8WUK0); Cardiolipin synthase (CRLS1, Q9UJA2); Glycerol-3-phosphate acyltransferase

Genes in the diagram:
GPAM

Metabolites:
Coenzyme A; Cytidine monophosphate; Cytidine triphosphate; Dihydroxyacetone phosphate; Glycerol 3-phosphate; Hydrogen Ion; LysoPA(8:0/0:0); NAD; NADH; Nonadecanoyl-CoA; Octanoyl-CoA; PA(8:0/19:0); PG(16:0/16:0); Phosphate; Pyrophosphate; Water

References:
PMID 16678169, PMID 21173190, PMID 22409430, PMID 18238778, PMID 24549054, PMID 7772607, PMID 14702039, PMID 17974005